One subsystem of GCF_964251295.1 (pascalaldo/bigg_models_data), a genome-scale metabolic model of an organism or community that the file does not name: 7 reactions and 7 genes.
The model file names no subsystems; reactions are grouped by the subsystem or pathway that their identifiers have in BiGG, VMH, KEGG or MetaCyc, so a group may be only a fragment of its pathway.

- D-Alanyl-D-alanine + H2O -> 2 D-Alanine in the extracellular space. D alanyl aminopeptidase (EC 3.4.13.22), encoded by CLOINNGCF_964251295_11965.
- L-Glutamine + 5-[(5-phospho-1-deoxyribulos-1-ylamino)methylideneamino]-1-(5-phosphoribosyl)imidazole-4-carboxamide -> 5-Amino-1-(5-Phospho-D-ribosyl)imidazole-4-carboxamide + D-erythro-1-(Imidazol-4-yl)glycerol 3-phosphate + L-Glutamate + H+ in the cytosol. Imidazole glycerol 3 phosphate synthase (EC 2.4.2.-, 4.1.3.-), encoded by CLOINNGCF_964251295_05080.
- D-erythro-1-(Imidazol-4-yl)glycerol 3-phosphate -> H2O + 3-(Imidazol-4-yl)-2-oxopropyl phosphate in the cytosol. Imidazoleglycerol phosphate dehydratase (EC 4.2.1.19), encoded by CLOINNGCF_964251295_05095.
- L-Glutamate + 3-(Imidazol-4-yl)-2-oxopropyl phosphate <-> 2-Oxoglutarate + L-Histidinol phosphate in the cytosol. Histidinol phosphate transaminase (EC 2.6.1.9), encoded by CLOINNGCF_964251295_05090.
- Carbamoyl phosphate + L Ornithine <-> L-Citrulline + H+ + Phosphate in the cytosol. Ornithine carbamoyltransferase (EC 2.1.3.3), encoded by CLOINNGCF_964251295_08175.
- L Methionine S oxide + Reduced thioredoxin -> H2O + L-Methionine + Oxidized thioredoxin in the cytosol. L methionine S oxide reductase  trdrd (EC 1.8.4.13, 1.8.4.14), encoded by CLOINNGCF_964251295_09990 or CLOINNGCF_964251295_11235.
- Hydrogen peroxide + L-Methionine -> H2O + L Methionine S oxide in the cytosol. L methionine S oxide reductase  H2O2, encoded by CLOINNGCF_964251295_11235.

Subsystem: Amino acids and related molecules